Inositol phosphate metabolism in Helicobacter pylori Hp H 1
Subsystem of AGORA2 Helicobacter pylori Hp H 1, a genome-scale metabolic model of Helicobacter pylori Hp H 1, version 2.01. It holds 3 reactions and 4 genes.
Reactions are grouped by the subsystem they have in other AGORA2 strains.

- ATP + 1D-myo-inositol 1,4,5-trisphosphate(6-) => ADP + H+ + 1D-myo-inositol 1,3,4,5-tetrakisphosphate(8-) in the cytoplasm. Inositol-1, 4, 5-Trisphosphate 3-Kinase, encoded by WP_000833909.1 or HPHPH1_RS04345. MetaNetX MNXR101564.
- H2O + myo-inositol hexakisphosphate(12-) <=> myo-inositol 1,3,4,5,6-pentakisphosphate(10-) + phosphate in the cytoplasm. myo-Inositol-hexakisphosphate 6-phosphohydrolase, encoded by HPHPH1_RS05835.
- ATP + 1-phosphatidyl-1D-myo-inositol 4-phosphate(3-) <=> ADP + H+ + phosphatidylinositol 4,5-bisphosphate in the cytoplasm. ATP:1-phosphatidyl-1D-myo-inositol-4-phosphate 5-phosphotransferase, encoded by WP_001164299.1.

Genes: WP_000833909.1, HPHPH1_RS04345, HPHPH1_RS05835, WP_001164299.1